Path2Models BMID000000142259: Alanine, aspartate and glutamate metabolism
Organism: Edwardsiella tarda C07-087
30 reactions and 31 genes.
The model assigns no subsystems; reactions are grouped by the KEGG pathway of their KEGG reaction, so a group may be only a fragment of its pathway. Arrows are two-way because the pipeline did not curate directions.

1. 5-phosphoribosylamine:diphosphate phospho-alpha-D-ribosyltransferase (glutamate-amidating), EC 2.4.2.14
   H2O + L-glutamine zwitterion + 5-phosphoribosyl diphosphate <=> diphosphate(3-) + 5-phosphonato-D-ribosylaminium(1-) + L-glutamate  (intracellular)
   Genes: ETAC_11405

2. hydrogen-carbonate:L-glutamine amido-ligase (ADP-forming, carbamate-phosphorylating), EC 6.3.5.5
   H2O + 2 ATP + L-glutamine zwitterion + bicarbonate <=> 2 H(+) + carbamoyl phosphate(2-) + 2 ADP + L-glutamate + phosphate  (intracellular)
   Genes: ETAC_02865 or ETAC_02870

3. carbamoyl-phosphate:L-aspartate carbamoyltransferase, EC 2.1.3.2
   H(+) + N-carbamoyl-L-aspartate(2-) + phosphate <=> carbamoyl phosphate(2-) + L-aspartate(1-)  (intracellular)
   Genes: ETAC_14895 or ETAC_14900

4. IMP:L-aspartate ligase (GDP-forming), EC 6.3.4.4
   H(+) + IMP(2-) + L-aspartate(1-) + GTP <=> 2 H(+) + GDP(2-) + N(6)-(1,2-dicarboxylatoethyl)-AMP(4-) + phosphate  (intracellular)
   Genes: ETAC_01560

5. N6-(1,2-dicarboxyethyl)AMP AMP-lyase (fumarate-forming), EC 4.3.2.2
   AMP + fumarate(2-) <=> N(6)-(1,2-dicarboxylatoethyl)-AMP(4-)  (intracellular)
   Genes: ETAC_05020 or ETAC_09770

6. L-aspartate:ammonia ligase (AMP-forming), EC 6.3.1.1, 6.3.5.4
   H(+) + diphosphate(3-) + AMP + L-asparagine zwitterion <=> NH4(+) + ATP + L-aspartate(1-)  (intracellular)
   Genes: ETAC_16920 or ETAC_07000 or ETAC_10340 or ETAC_12605

7. L-aspartate:L-glutamine amido-ligase (AMP-forming), EC 6.3.5.4
   H2O + ATP + L-glutamine zwitterion + L-aspartate(1-) <=> H(+) + diphosphate(3-) + AMP + L-asparagine zwitterion + L-glutamate  (intracellular)
   Genes: ETAC_12605 or ETAC_07000 or ETAC_10340 or ETAC_16920 or ETAC_02555 or ETAC_02560

8. L-Asparagine amidohydrolase, EC 3.5.1.1, 3.5.1.38, 3.5.5.4
   NH4(+) + L-aspartate(1-) <=> L-asparagine zwitterion + H2O  (intracellular)
   Genes: ETAC_07000 or ETAC_10340 or ETAC_12605 or ETAC_16920

9. L-Alanine:2-oxoglutarate aminotransferase, EC 2.6.1.2
   pyruvate + L-glutamate <=> 2-oxoglutarate + L-alanine zwitterion  (intracellular)
   Genes: ETAC_11300

10. L-Glutamate:NADP+ oxidoreductase (transaminating), EC 1.4.1.13
   H(+) + 2-oxoglutarate + L-glutamine zwitterion + NADPH <=> NADP(+) + 2 L-glutamate  (intracellular)
   Genes: ETAC_02555 or ETAC_02560 or ETAC_16005 or ETAC_12605

11. L-glutamate:NAD+ oxidoreductase (transaminating), EC 1.4.1.14
   H(+) + NADH(2-) + 2-oxoglutarate + L-glutamine zwitterion <=> NAD(+) + 2 L-glutamate  (intracellular)
   Genes: ETAC_02555 or ETAC_02560 or ETAC_16005 or ETAC_12605

12. L-Glutamate:NADP+ oxidoreductase (deaminating), EC 1.4.1.13, 1.4.1.2, 1.4.1.3, 1.4.1.4
   H2O + NADP(+) + L-glutamate <=> H(+) + NH4(+) + 2-oxoglutarate + NADPH  (intracellular)
   Genes: ETAC_16005 or ETAC_02555 or ETAC_02560

13. L-glutamate:NAD+ oxidoreductase (deaminating), EC 1.4.1.2, 1.4.1.3, 1.4.1.4
   H2O + NAD(+) + L-glutamate <=> H(+) + NADH(2-) + NH4(+) + 2-oxoglutarate  (intracellular)
   Genes: ETAC_16005 or ETAC_02555 or ETAC_02560

14. L-Aspartate:2-oxoglutarate aminotransferase, EC 2.6.1.1
   oxaloacetate + L-glutamate <=> 2-oxoglutarate + L-aspartate(1-)  (intracellular)
   Genes: ETAC_11300

15. aspartate racemase, EC 5.1.1.13
   D-aspartate(1-) <=> L-aspartate(1-)  (intracellular)
   Genes: ETAC_04400 or ETAC_05520

16. L-Citrulline:L-aspartate ligase (AMP-forming), EC 6.3.4.5
   H(+) + diphosphate(3-) + AMP + (N(omega)-L-arginino)succinate(1-) <=> L-citrulline zwitterion + ATP + L-aspartate(1-)  (intracellular)
   Genes: ETAC_16725

17. L-Aspartate ammonia-lyase, EC 3.5.1.38, 4.3.1.1
   NH4(+) + fumarate(2-) <=> L-aspartate(1-)  (intracellular)
   Genes: ETAC_01340

18. L-alanine:oxaloacetate aminotransferase, EC 2.6.1.12
   pyruvate + L-aspartate(1-) <=> L-alanine zwitterion + oxaloacetate  (intracellular)
   Genes: ETAC_11300

19. L-Alanine:glyoxylate aminotransferase, EC 2.6.1.44
   pyruvate + glycine <=> L-alanine zwitterion + glyoxylate  (intracellular)
   Genes: ETAC_11300

20. L-Alanine:NAD+ oxidoreductase (deaminating), EC 1.4.1.1
   H2O + L-alanine zwitterion + NAD(+) <=> H(+) + NADH(2-) + NH4(+) + pyruvate  (intracellular)
   Genes: ETAC_11300

21. Succinate-semialdehyde:NAD+ oxidoreductase, EC 1.2.1.16, 1.2.1.24
   2 H(+) + NADH(2-) + succinate(2-) <=> 4-oxobutanoate + H2O + NAD(+)  (intracellular)
   Genes: ETAC_02765

22. (S)-1-pyrroline-5-carboxylate:NAD+ oxidoreductase, EC 1.5.1.-, 1.5.1.12
   2 H2O + (S)-1-pyrroline-5-carboxylate + NAD(+) <=> H(+) + NADH(2-) + L-glutamate  (intracellular)
   Genes: ETAC_07630

23. L-glutamate 1-carboxy-lyase (4-aminobutanoate-forming), EC 4.1.1.15, 4.1.1.19
   H(+) + L-glutamate <=> CO(2) + 4-aminobutanoate  (intracellular)
   Genes: ETAC_13810

24. Carbon-dioxide:ammonia ligase (ADP-forming,carbamate-phosphorylating), EC 6.3.4.16
   3 H(+) + carbamoyl phosphate(2-) + 2 ADP + phosphate <=> CO(2) + NH4(+) + H2O + 2 ATP  (intracellular)
   Genes: ETAC_15120

25. L-Glutamate:ammonia ligase (ADP-forming), EC 6.3.1.2
   H(+) + L-glutamine zwitterion + ADP + phosphate <=> NH4(+) + ATP + L-glutamate  (intracellular)
   Genes: ETAC_16790 or ETAC_01130 or ETAC_13800

26. L-Glutamine amidohydrolase, EC 1.4.1.13, 1.4.7.1, 3.5.1.2, 3.5.1.38, 4.3.3.6, 6.3.5.4, 6.3.5.5
   H2O + L-glutamine zwitterion <=> NH4(+) + L-glutamate  (intracellular)
   Genes: ETAC_01130 or ETAC_13800 or ETAC_16790

27. (S)-1-pyrroline-5-carboxylate:NADP+ oxidoreductase, EC 1.5.1.12
   2 H2O + (S)-1-pyrroline-5-carboxylate + NADP(+) <=> H(+) + NADPH + L-glutamate  (intracellular)
   Genes: ETAC_07630

28. L-glutamine:D-fructose-6-phosphate isomerase (deaminating), EC 2.6.1.16
   L-glutamine zwitterion + beta-D-fructofuranose 6-phosphate(2-) <=> 2-ammonio-2-deoxy-D-glucopyranose 6-phosphate(1-) + L-glutamate  (intracellular)
   Genes: ETAC_16995 or ETAC_09800 or ETAC_12580

29. Succinate-semialdehyde:NADP+ oxidoreductase, EC 1.2.1.16, 1.2.1.79
   2 H(+) + succinate(2-) + NADPH <=> 4-oxobutanoate + H2O + NADP(+)  (intracellular)
   Genes: ETAC_02765

30. 2-(Nomega-L-arginino)succinate arginine-lyase (fumarate-forming), EC 4.3.2.1
   L-argininium(1+) + fumarate(2-) <=> (N(omega)-L-arginino)succinate(1-)  (intracellular)
   Genes: ETAC_16720

Genes: ETAC_11405, ETAC_05020, ETAC_09770, ETAC_01560, ETAC_02865, ETAC_02870, ETAC_14895, ETAC_14900, ETAC_16920, ETAC_07000, ETAC_10340, ETAC_12605, ETAC_02555, ETAC_02560, ETAC_04400, ETAC_05520, ETAC_16725, ETAC_01340, ETAC_16720, ETAC_11300, ETAC_02765, ETAC_16005, ETAC_13810, ETAC_16790, ETAC_01130, ETAC_13800, ETAC_07630, ETAC_16995, ETAC_09800, ETAC_12580, ETAC_15120